Transport, extracellular in an organism or community that the file does not name
Subsystem of ChargeInt (egreen18/LrGG_GEM), a genome-scale metabolic model of an organism or community that the file does not name. It holds 39 reactions and 24 genes.
The model file names no subsystems; reactions are grouped by the subsystem or pathway that their identifiers have in BiGG, VMH, KEGG or MetaCyc, so a group may be only a fragment of its pathway.

1. Acetaldehyde reversible transport
   Acetaldehyde [extracellular space] ⇌ Acetaldehyde [cytosol]
   Genes: none (spontaneous)
   Note: MetaNetX (MNX) Equation: MNXR354

2. N-acetyl-D-mannosamine transport via PTS
   Phosphoenolpyruvate [cytosol] + N-Acetyl-D-mannosamine [extracellular space] → Pyruvate [cytosol] + N-Acetyl-D-mannosamine 6-phosphate [cytosol]
   Genes: lcl_NC_013198_1_prot_WP_005685034_1_2761 and lcl_NC_013198_1_prot_WP_005685035_1_2762 and lcl_NC_013198_1_prot_WP_005685036_1_2763
   Note: MetaNetX (MNX) Equation: MNXR81472

3. L arganine reversible transport via proton symport
   H+ [extracellular space] + L-Arginine [extracellular space] → H+ [cytosol] + L-Arginine [cytosol]
   Genes: lcl_NC_013198_1_prot_WP_005684331_1_1596
   Note: MetaNetX (MNX) Equation: MNXR786

4. Butyrate transport via proton symport, reversible
   H+ [extracellular space] + Butyrate (n-C4:0) [extracellular space] ⇌ H+ [cytosol] + Butyrate (n-C4:0) [cytosol]
   Note: MetaNetX (MNX) Equation: MNXR983

5. Benzoate transport (diffusion)
   Benzoate [extracellular space] ⇌ Benzoate [cytosol]
   Genes: none (spontaneous)
   Note: MetaNetX (MNX) Equation: MNXR990

6. Choline transport via proton symport
   H+ [extracellular space] + Choline [extracellular space] ⇌ H+ [cytosol] + Choline [cytosol]
   Note: MetaNetX (MNX) Equation: MNXR1146
BioCyc: META:TRANS-RXN-99

7. Citrate reversible transport via symport
   H+ [extracellular space] + Citrate [extracellular space] → H+ [cytosol] + Citrate [cytosol]
   Genes: lcl_NC_013198_1_prot_WP_005686012_1_1878
   Note: MetaNetX (MNX) Equation: MNXR1176

8. CO2 transporter via diffusion
   CO2 [extracellular space] ⇌ CO2 [cytosol]
   Genes: none (spontaneous)
   Note: MetaNetX (MNX) Equation: MNXR1225
BioCyc: META:TRANS-RXN0-545

9. Carnitine/butyrobetaine antiporter
   L-Carnitine [extracellular space] + Gamma-butyrobetaine [cytosol] → L-Carnitine [cytosol] + Gamma-butyrobetaine [extracellular space]
   Note: MetaNetX (MNX) Equation: MNXR82054
BioCyc: META:TRANS-RXN-100

10. Deoxyribose transport via ABC system
   ATP [cytosol] + H2O [cytosol] + Deoxyribose [extracellular space] → ADP [cytosol] + Phosphate [cytosol] + H+ [cytosol] + Deoxyribose [cytosol]
   Genes: lcl_NC_013198_1_prot_WP_005686561_1_2610

11. Ethanolamine transport via diffusion  extracellular
   Ethanolamine [extracellular space] ⇌ Ethanolamine [cytosol]
   Note: MetaNetX (MNX) Equation: MNXR1924
BioCyc: META:TRANS-RXN0-476

12. Fructose transport via PEP:Pyr PTS (f6p generating)
   Phosphoenolpyruvate [cytosol] + D-Fructose [extracellular space] → Pyruvate [cytosol] + D-Fructose 6-phosphate [cytosol]
   Genes: lcl_NC_013198_1_prot_WP_005685034_1_2761 and lcl_NC_013198_1_prot_WP_005685035_1_2762 and lcl_NC_013198_1_prot_WP_005685036_1_2763
   Note: MetaNetX (MNX) Equation: MNXR82882

13. L-fucose transport via proton symport
   H+ [extracellular space] + L-Fucose [extracellular space] ⇌ H+ [cytosol] + L-Fucose [cytosol]
   Note: MetaNetX (MNX) Equation: MNXR2336

14. D-glucose transport in via proton symport
   D-Glucose [extracellular space] + H+ [extracellular space] → D-Glucose [cytosol] + H+ [cytosol]
   Genes: lcl_NC_013198_1_prot_WP_005686564_1_2611

15. Glyceraldehyde facilitated diffusion
   D-Glyceraldehyde [extracellular space] ⇌ D-Glyceraldehyde [cytosol]
   Genes: lcl_NC_013198_1_prot_WP_005684154_1_625
   Note: MetaNetX (MNX) Equation: MNXR2741

16. Glycerol transport via channel
   Glycerol [cytosol] ⇌ Glycerol [extracellular space]
   Genes: lcl_NC_013198_1_prot_WP_005684154_1_625 or lcl_NC_013198_1_prot_WP_005685537_1_766
   Note: MetaNetX (MNX) Equation: MNXR69175
BioCyc: META:TRANS-RXN-131

17. Glycine reversible transport via proton symport
   H+ [extracellular space] + Glycine [extracellular space] ⇌ H+ [cytosol] + Glycine [cytosol]
   Genes: lcl_NC_013198_1_prot_WP_014569202_1_600 or lcl_NC_013198_1_prot_WP_014569403_1_953
   Note: MetaNetX (MNX) Equation: MNXR2778
BioCyc: META:TRANS-RXN-62B

18. Guanine reversible transport via proton symport
   H+ [extracellular space] + Guanine [extracellular space] → H+ [cytosol] + Guanine [cytosol]
   Genes: lcl_NC_013198_1_prot_WP_005687419_1_171
   Note: MetaNetX (MNX) Equation: MNXR2847

19. H2O transport via diffusion
   H2O [extracellular space] ⇌ H2O [cytosol]
   Genes: none (spontaneous)
   Note: MetaNetX (MNX) Equation: MNXR2865
BioCyc: META:TRANS-RXN0-547;META:TRANS-RXN-145

20. R_H2St
   Hydrogen sulfide [extracellular space] ⇌ Hydrogen sulfide [cytosol]
   Genes: none (spontaneous)
   Note: MetaNetX (MNX) Equation: MNXR31666

21. Hypoxanthine reversible transport via proton symport
   H+ [extracellular space] + Hypoxanthine [extracellular space] → H+ [cytosol] + Hypoxanthine [cytosol]
   Genes: lcl_NC_013198_1_prot_WP_005687419_1_171
   Note: MetaNetX (MNX) Equation: MNXR3055

22. Potassium reversible transport  via proton symport
   H+ [extracellular space] + Potassium [extracellular space] → H+ [cytosol] + Potassium [cytosol]
   Genes: lcl_NC_013198_1_prot_WP_014570051_1_2289
   Note: MetaNetX (MNX) Equation: MNXR3188
BioCyc: META:TRANS-RXN-3;META:TRANS-RXN-42

23. L lysine reversible transport via proton symport
   H+ [extracellular space] + L-Lysine [extracellular space] → H+ [cytosol] + L-Lysine [cytosol]
   Genes: lcl_NC_013198_1_prot_WP_005686067_1_1849
   Note: RHEA: 28911;28912;28913;28914
MetaNetX (MNX) Equation: MNXR3355
BioCyc: META:TRANS-RXN-58

24. Maltopentaose transport via ABC system
   ATP [cytosol] + H2O [cytosol] + Maltopentaose [extracellular space] → ADP [cytosol] + Phosphate [cytosol] + H+ [cytosol] + Maltopentaose [cytosol]
   Genes: lcl_NC_013198_1_prot_WP_005684961_1_2699
   Note: MetaNetX (MNX) Equation: MNXR83274

25. Maltotetraose transport via ABC system, EC 3.6.3
   ATP [cytosol] + H2O [cytosol] + Maltotetraose [extracellular space] → ADP [cytosol] + Phosphate [cytosol] + H+ [cytosol] + Maltotetraose [cytosol]
   Genes: lcl_NC_013198_1_prot_WP_005684961_1_2699
   Note: MetaNetX (MNX) Equation: MNXR83275
BioCyc: META:TRANS-RXN0-504

26. Melibiose transport in via symport
   H+ [extracellular space] + Melibiose [extracellular space] → H+ [cytosol] + Melibiose [cytosol]
   Genes: lcl_NC_013198_1_prot_WP_014569798_1_1833
   Note: MetaNetX (MNX) Equation: MNXR3479
BioCyc: META:TRANS-RXN-94

27. Sodium proton antiporter  HNA is 11
   H+ [extracellular space] + Sodium [cytosol] → H+ [cytosol] + Sodium [extracellular space]
   Genes: lcl_NC_013198_1_prot_WP_014569386_1_924 or lcl_NC_013198_1_prot_WP_014569825_1_1934
   Note: MetaNetX (MNX) Equation: MNXR3783
BioCyc: META:TRANS-RXN-101

28. Sodium proton antiporter (H:NA is 1.5)
   3 H+ [extracellular space] + 2 Sodium [cytosol] → 3 H+ [cytosol] + 2 Sodium [extracellular space]
   Genes: lcl_NC_013198_1_prot_WP_014569211_1_602
   Note: MetaNetX (MNX) Equation: MNXR3784
BioCyc: META:TRANS-RXN-130

29. Ammonia reversible transport
   Ammonium [extracellular space] ⇌ Ammonium [cytosol]
   Genes: lcl_NC_013198_1_prot_WP_014569222_1_617 (can also be spontaneous)
   Note: MetaNetX (MNX) Equation: MNXR82602

30. Nmntp
   H+ [extracellular space] + NMN [extracellular space] → H+ [cytosol] + NMN [cytosol]
   Note: MetaNetX (MNX) Equation: MNXR3832

31. O2 transport  diffusion
   O2 [extracellular space] ⇌ O2 [cytosol]
   Genes: none (spontaneous)
   Note: MetaNetX (MNX) Equation: MNXR3931
BioCyc: META:TRANS-RXN0-474

32. Pantothenate sodium symporter
   Sodium [extracellular space] + (R)-Pantothenate [extracellular space] ⇌ Sodium [cytosol] + (R)-Pantothenate [cytosol]
   Note: MetaNetX (MNX) Equation: MNXR4364
BioCyc: META:TRANS-RXN-117

33. Putrescine/ornithine antiporter
   Ornithine [cytosol] + Putrescine [extracellular space] ⇌ Putrescine [cytosol] + Ornithine [extracellular space]
   Genes: lcl_NC_013198_1_prot_WP_014569566_1_1215
   Note: MetaNetX (MNX) Equation: MNXR32286
BioCyc: META:TRANS-RXN0-211

34. L-serine via sodium symport
   Sodium [extracellular space] + L-Serine [extracellular space] → Sodium [cytosol] + L-Serine [cytosol]
   Genes: lcl_NC_013198_1_prot_WP_014569200_1_588
   Note: MetaNetX (MNX) Equation: MNXR4823
BioCyc: META:RXN0-4083

35. Spermidine transport out via proton antiport
   H+ [extracellular space] + Spermidine [cytosol] → H+ [cytosol] + Spermidine [extracellular space]
   Genes: lcl_NC_013198_1_prot_WP_005684266_1_510

36. Succinate transport via proton symport
   H+ [extracellular space] + Succinate [extracellular space] ⇌ H+ [cytosol] + Succinate [cytosol]
   Note: MetaNetX (MNX) Equation: MNXR4949

37. L-threonine  via sodium symport
   Sodium [extracellular space] + L-Threonine [extracellular space] → Sodium [cytosol] + L-Threonine [cytosol]
   Genes: lcl_NC_013198_1_prot_WP_014569200_1_588
   Note: MetaNetX (MNX) Equation: MNXR5068

38. Urea transport via facilitate diffusion
   Urea [extracellular space] ⇌ Urea [cytosol]
   Genes: lcl_NC_013198_1_prot_WP_005684154_1_625
   Note: MetaNetX (MNX) Equation: MNXR5300
BioCyc: META:TRANS-RXN0-460

39. Xanthine reversible transport
   Xanthine [extracellular space] ⇌ Xanthine [cytosol]
   Genes: lcl_NC_013198_1_prot_WP_005688928_1_1034
   Note: MetaNetX (MNX) Equation: MNXR5349
BioCyc: META:TRANS-RXN0-561